Peptide metabolism in Romboutsia nov ERR1022466
Subsystem of AGORA2 Romboutsia nov ERR1022466, a genome-scale metabolic model of Romboutsia nov ERR1022466, version 2.01. It holds 18 reactions and 7 genes.

1. Hydrolysis of L-alanyl-L-aspartate (ALAASP1c), EC 3.4.11.23
   L-alanyl-L-aspartate + H2O <=> L-alanine + L-aspartate  (cytosol)
   Genes: (ERR1022466.contigs.RAST.CDS.148 or ERR1022466.contigs.RAST.CDS.2482) or ERR1022466.contigs.RAST.CDS.2085 or (ERR1022466.contigs.RAST.CDS.3108 or ERR1022466.contigs.RAST.CDS.1479) or (ERR1022466.contigs.RAST.CDS.1955 or ERR1022466.contigs.RAST.CDS.1769)

2. Hydrolysis of L-alanyl-L-glutamine (ALAGLN1c), EC 3.4.11.23
   L-alanyl-L-glutamine + H2O <=> L-alanine + L-glutamine  (cytosol)
   Genes: (ERR1022466.contigs.RAST.CDS.2482 or ERR1022466.contigs.RAST.CDS.148) or ERR1022466.contigs.RAST.CDS.2085 or (ERR1022466.contigs.RAST.CDS.1479 or ERR1022466.contigs.RAST.CDS.3108) or (ERR1022466.contigs.RAST.CDS.1955 or ERR1022466.contigs.RAST.CDS.1769)

3. Hydrolysis of L-alanyl-L-glutamate (ALAGLU1c), EC 3.4.11.23
   L-alanyl-L-glutamate + H2O <=> L-alanine + L-glutamate  (cytosol)
   Genes: (ERR1022466.contigs.RAST.CDS.148 or ERR1022466.contigs.RAST.CDS.2482) or ERR1022466.contigs.RAST.CDS.2085 or (ERR1022466.contigs.RAST.CDS.1479 or ERR1022466.contigs.RAST.CDS.3108) or (ERR1022466.contigs.RAST.CDS.1955 or ERR1022466.contigs.RAST.CDS.1769)

4. Hydrolysis of L-alanylglycine (ALAGLY1c), EC 3.4.11.23
   L-alanylglycine + H2O <=> L-alanine + Glycine  (cytosol)
   Genes: (ERR1022466.contigs.RAST.CDS.2482 or ERR1022466.contigs.RAST.CDS.148) or ERR1022466.contigs.RAST.CDS.2085 or (ERR1022466.contigs.RAST.CDS.1479 or ERR1022466.contigs.RAST.CDS.3108) or (ERR1022466.contigs.RAST.CDS.1769 or ERR1022466.contigs.RAST.CDS.1955)

5. Hydrolysis of L-alanyl-L-histidine (ALAHIS1c), EC 3.4.11.23
   L-alanyl-L-histidine + H2O <=> L-alanine + L-histidine  (cytosol)
   Genes: (ERR1022466.contigs.RAST.CDS.148 or ERR1022466.contigs.RAST.CDS.2482) or ERR1022466.contigs.RAST.CDS.2085 or (ERR1022466.contigs.RAST.CDS.1479 or ERR1022466.contigs.RAST.CDS.3108) or (ERR1022466.contigs.RAST.CDS.1955 or ERR1022466.contigs.RAST.CDS.1769)

6. Hydrolysis of L-alanyl-L-leucine (ALALEU1c), EC 3.4.11.23
   L-alanyl-L-leucine + H2O <=> L-alanine + L-leucine  (cytosol)
   Genes: (ERR1022466.contigs.RAST.CDS.2482 or ERR1022466.contigs.RAST.CDS.148) or ERR1022466.contigs.RAST.CDS.2085 or (ERR1022466.contigs.RAST.CDS.1479 or ERR1022466.contigs.RAST.CDS.3108) or (ERR1022466.contigs.RAST.CDS.1955 or ERR1022466.contigs.RAST.CDS.1769)

7. Hydrolysis of L-alanyl-L-threonine (ALATHR1c), EC 3.4.11.23
   L-alanyl-L-threonine + H2O <=> L-alanine + L-threonine  (cytosol)
   Genes: (ERR1022466.contigs.RAST.CDS.2482 or ERR1022466.contigs.RAST.CDS.148) or ERR1022466.contigs.RAST.CDS.2085 or (ERR1022466.contigs.RAST.CDS.3108 or ERR1022466.contigs.RAST.CDS.1479) or (ERR1022466.contigs.RAST.CDS.1769 or ERR1022466.contigs.RAST.CDS.1955)

8. Hydrolysis of L-methionyl-L-alanine (METALA1c), EC 3.4.11.23
   H2O + L-methionyl-L-alanine <=> L-alanine + L-methionine  (cytosol)
   Genes: (ERR1022466.contigs.RAST.CDS.2482 or ERR1022466.contigs.RAST.CDS.148) or ERR1022466.contigs.RAST.CDS.2085 or (ERR1022466.contigs.RAST.CDS.3108 or ERR1022466.contigs.RAST.CDS.1479) or (ERR1022466.contigs.RAST.CDS.1955 or ERR1022466.contigs.RAST.CDS.1769)

9. Hydrolysis of Glycyl-L-methionine (GLYMET1c), EC 3.4.11.23
   Glycyl-L-methionine + H2O <=> Glycine + L-methionine  (cytosol)
   Genes: (ERR1022466.contigs.RAST.CDS.2482 or ERR1022466.contigs.RAST.CDS.148) or ERR1022466.contigs.RAST.CDS.2085 or (ERR1022466.contigs.RAST.CDS.1479 or ERR1022466.contigs.RAST.CDS.3108) or (ERR1022466.contigs.RAST.CDS.1769 or ERR1022466.contigs.RAST.CDS.1955)

10. Hydrolysis of Glycyl-L-asparagine (GLYASN1c), EC 3.4.11.23
   Glycyl-L-asparagine + H2O <=> L-asparagine + Glycine  (cytosol)
   Genes: (ERR1022466.contigs.RAST.CDS.148 or ERR1022466.contigs.RAST.CDS.2482) or ERR1022466.contigs.RAST.CDS.2085 or (ERR1022466.contigs.RAST.CDS.3108 or ERR1022466.contigs.RAST.CDS.1479) or (ERR1022466.contigs.RAST.CDS.1955 or ERR1022466.contigs.RAST.CDS.1769)

11. Hydrolysis of Glycyl-L-aspartate (GLYASP1c), EC 3.4.11.23
   Glycyl-L-aspartate + H2O <=> L-aspartate + Glycine  (cytosol)
   Genes: (ERR1022466.contigs.RAST.CDS.148 or ERR1022466.contigs.RAST.CDS.2482) or ERR1022466.contigs.RAST.CDS.2085 or (ERR1022466.contigs.RAST.CDS.1479 or ERR1022466.contigs.RAST.CDS.3108) or (ERR1022466.contigs.RAST.CDS.1769 or ERR1022466.contigs.RAST.CDS.1955)

12. Hydrolysis of Glycyl-L-glutamine (GLYGLN1c), EC 3.4.11.23
   Glycyl-L-glutamine + H2O <=> L-glutamine + Glycine  (cytosol)
   Genes: (ERR1022466.contigs.RAST.CDS.2482 or ERR1022466.contigs.RAST.CDS.148) or ERR1022466.contigs.RAST.CDS.2085 or (ERR1022466.contigs.RAST.CDS.3108 or ERR1022466.contigs.RAST.CDS.1479) or (ERR1022466.contigs.RAST.CDS.1769 or ERR1022466.contigs.RAST.CDS.1955)

13. Hydrolysis of Glycyl-L-glutamate (GLYGLU1c), EC 3.4.11.23
   Glycyl-L-glutamate + H2O <=> L-glutamate + Glycine  (cytosol)
   Genes: (ERR1022466.contigs.RAST.CDS.148 or ERR1022466.contigs.RAST.CDS.2482) or ERR1022466.contigs.RAST.CDS.2085 or (ERR1022466.contigs.RAST.CDS.1479 or ERR1022466.contigs.RAST.CDS.3108) or (ERR1022466.contigs.RAST.CDS.1955 or ERR1022466.contigs.RAST.CDS.1769)

14. Hydrolysis of Glycylleucine (GLYLEUHYDROc), EC 3.4.11.2
   Glycylleucine + H2O <=> Glycine + L-leucine  (cytosol)
   Genes: (ERR1022466.contigs.RAST.CDS.148 or ERR1022466.contigs.RAST.CDS.2482) or ERR1022466.contigs.RAST.CDS.2085 or (ERR1022466.contigs.RAST.CDS.3108 or ERR1022466.contigs.RAST.CDS.1479) or (ERR1022466.contigs.RAST.CDS.1769 or ERR1022466.contigs.RAST.CDS.1955)

15. Hydrolysis of Glycylphenylalanine (GLYPHEHYc), EC 3.4.11.2
   Glycylphenylalanine + H2O <=> Glycine + L-phenylalanine  (cytosol)
   Genes: (ERR1022466.contigs.RAST.CDS.148 or ERR1022466.contigs.RAST.CDS.2482) or ERR1022466.contigs.RAST.CDS.2085 or (ERR1022466.contigs.RAST.CDS.1479 or ERR1022466.contigs.RAST.CDS.3108) or (ERR1022466.contigs.RAST.CDS.1769 or ERR1022466.contigs.RAST.CDS.1955)

16. Hydrolysis of Prolylglycine (GLYPROPRO1c), EC 3.4.13.18
   Glycylproline + H2O <=> Glycine + L-proline  (cytosol)
   Genes: (ERR1022466.contigs.RAST.CDS.148 or ERR1022466.contigs.RAST.CDS.2482) or ERR1022466.contigs.RAST.CDS.2085 or (ERR1022466.contigs.RAST.CDS.3108 or ERR1022466.contigs.RAST.CDS.1479) or (ERR1022466.contigs.RAST.CDS.1955 or ERR1022466.contigs.RAST.CDS.1769)

17. Hydrolysis of Glycyl-L-tyrosine (GLYTYR1c), EC 3.4.11.23
   Glycyl-L-tyrosine + H2O <=> Glycine + L-tyrosine  (cytosol)
   Genes: (ERR1022466.contigs.RAST.CDS.2482 or ERR1022466.contigs.RAST.CDS.148) or ERR1022466.contigs.RAST.CDS.2085 or (ERR1022466.contigs.RAST.CDS.1479 or ERR1022466.contigs.RAST.CDS.3108) or (ERR1022466.contigs.RAST.CDS.1955 or ERR1022466.contigs.RAST.CDS.1769)

18. Gly-Cys aminopeptidase (AMPTASEGC)
   Gly-Cys + H2O => L-cysteine + Glycine  (cytosol)
   Genes: (ERR1022466.contigs.RAST.CDS.148 or ERR1022466.contigs.RAST.CDS.2482) or ERR1022466.contigs.RAST.CDS.2085 or (ERR1022466.contigs.RAST.CDS.1479 or ERR1022466.contigs.RAST.CDS.3108) or (ERR1022466.contigs.RAST.CDS.1769 or ERR1022466.contigs.RAST.CDS.1955)